A KEGG organism pathway
Organism: Pectobacterium parmentieri WPP163 (Prokaryotes > Bacteria > Enterobacteria > Pectobacterium)
Genes are placed on KEGG's reference pathway by orthology. The organism may not use every step.

Reactions:
* Propenoyl-CoA <=> 3-Hydroxypropionyl-CoA. 3-Hydroxypropionyl-CoA <=> Propenoyl-CoA + H2O (R03045, EC 4.2.1.17). Catalysed by 3-hydroxyacyl-CoA dehydrogenase / enoyl-CoA hydratase / 3-hydroxybutyryl-CoA epimerase: Pecwa_1444; 3-hydroxyacyl-CoA dehydrogenase / enoyl-CoA hydratase / 3-hydroxybutyryl-CoA epimerase / enoyl-CoA isomerase: Pecwa_4234.
* 3-Oxopropanoate => Acetyl-CoA. 3-Oxopropanoate + CoA + NAD+ <=> Acetyl-CoA + CO2 + NADH + H+ (R00705, EC 1.2.1.18, 1.2.1.27). Catalysed by malonate-semialdehyde dehydrogenase (acetylating) / methylmalonate-semialdehyde dehydrogenase: Pecwa_3003.
* 3-Oxopropanoate => Acetyl-CoA. 3-Oxopropanoate + CoA + NADP+ <=> Acetyl-CoA + CO2 + NADPH + H+ (R00706, EC 1.2.1.18). Catalysed by malonate-semialdehyde dehydrogenase (acetylating) / methylmalonate-semialdehyde dehydrogenase: Pecwa_3003.
* 3-Oxopropanoate <=> beta-Alanine. L-Alanine + 3-Oxopropanoate <=> Pyruvate + beta-Alanine (R00907, EC 2.6.1.18). Catalysed by beta-alanine--pyruvate transaminase: Pecwa_3463.
* beta-Alanine <=> 3-Oxopropanoate. beta-Alanine + 2-Oxoglutarate <=> 3-Oxopropanoate + L-Glutamate (R00908, EC 2.6.1.19). Catalysed by 4-aminobutyrate aminotransferase: Pecwa_2545.
* beta-Alanine => Pantothenate. ATP + (R)-Pantoate + beta-Alanine <=> AMP + Diphosphate + Pantothenate (R02473, EC 6.3.2.1). Catalysed by pantoate--beta-alanine ligase: Pecwa_1159.
* L-Aspartate => beta-Alanine. L-Aspartate <=> beta-Alanine + CO2 (R00489, EC 4.1.1.11). Catalysed by aspartate 1-decarboxylase: Pecwa_1158.
* 4-Aminobutyraldehyde => 4-Aminobutanoate. 4-Aminobutyraldehyde + NAD+ + H2O <=> 4-Aminobutanoate + NADH + H+ (R02549, EC 1.2.1.19). Catalysed by aminobutyraldehyde dehydrogenase: Pecwa_1818.

Name of this pathway: beta-Alanine metabolism - Pectobacterium parmentieri WPP163
KEGG pathway pwa00410
Class: Metabolism > Metabolism of other amino acids
